Organism: Saccharomyces cerevisiae
Category: Metabolic

## Reactions
1. Hydrogen Ion + Glycerone phosphate + NADPH => NADP + Glycerol 3-phosphate
2. (2E)-Hexadecenoyl-CoA + Glycerol 3-phosphate => Coenzyme A + 1-palmitoylglycerol 3-phosphate; catalyst: Glycerol-3-phosphate O-acyltransferase (GPT2, SCT1)
3. Palmityl-CoA + 1-palmitoylglycerol 3-phosphate => Coenzyme A + PA(16:1(9Z)/16:1(11Z)); catalyst: oleoyl-CoA: lysophosphatidate acyltransferase (LOA1, ALE1, TGL4, SLC1, TGL5)
4. Transport: PA(16:1(9Z)/16:1(11Z)) [Endoplasmic Reticulum] => PA(16:1(9Z)/16:1(11Z)) [Mitochondrial Outer Membrane]; transporter: ERMES COMPLEX (MMM1, MDM12, MDM10, MDM34)
5. Transport: PA(16:1(9Z)/16:1(11Z)) [Mitochondrial Outer Membrane] => PA(16:1(9Z)/16:1(11Z)) [Inner Membrane]; transporter: Ups1/Mdm35p heterodimer (UPS1, MDM35)
6. Cytidine triphosphate + Hydrogen Ion + PA(16:1(9Z)/16:1(11Z)) => CDP-DG(16:1(9Z)/16:1(11Z)) + Pyrophosphate; catalyst: Phosphatidate cytidylyltransferase (CDS1, TAM41); EC 2.7.7.41
7. CDP-DG(16:1(9Z)/16:1(11Z)) + Glycerol 3-phosphate => Cytidine monophosphate + Hydrogen Ion + PGP(16:1(9Z)/16:1(11Z)); catalyst: CDP-diacylglycerol--glycerol-3-phosphate 3-phosphatidyltransferase (PGS1); EC 2.7.8.5
8. Water + PGP(16:1(9Z)/16:1(11Z)) => Phosphate + PG(16:1(9Z)/16:1(11Z)); catalyst: Phosphatidylglycerophosphatase GEP4, mitochondrial (GEP4); EC 3.1.3.27
9. CDP-DG(18:0/22:1(9Z)) + PG(16:1(9Z)/16:1(11Z)) => Cytidine monophosphate + Hydrogen Ion + CL(16:1(9Z)/16:1(11Z)/18:0/22:1(9Z)); catalyst: Cardiolipin synthase (CMP-forming) (CRD1); EC 2.7.8.41
10. CL(16:1(9Z)/16:1(11Z)/18:0/22:1(9Z)) => CL(16:1(9Z)/16:1(11Z)/18:0/22:1(9Z)) (the change is not specified)
11. CL(16:1(9Z)/16:1(11Z)/18:0/22:1(9Z)) => 1-MLCL(0:0/16:0/16:0/16:0); catalyst: lipase Cldp1 (CENPK1137D_3078)
12. 1-MLCL(0:0/16:0/16:0/16:0) => 2-MLCL(16:0/16:0/16:0/0:0)
13. 2-MLCL(16:0/16:0/16:0/0:0) => 2-MLCL(16:0/16:0/16:0/0:0) (the change is not specified)
14. 2-MLCL(16:0/16:0/16:0/0:0) => CL(16:1(9Z)/16:1(11Z)/18:0/22:1(9Z)); catalyst: transacylase Taz1p (CENPK1137D_1833)

## Proteins
Glycerol-3-phosphate O-acyltransferase 2 (GPT2, P36148); Glycerol-3-phosphate O-acyltransferase 1 (SCT1, P32784); acyl-CoA:lyso-phospholipid acyltransferase (ALE1, Q08548); Probable 1-acyl-sn-glycerol-3-phosphate acyltransferase (SLC1, P33333); Lipase 4 (TGL4, P36165); Lysophosphatidic acid:oleoyl-CoA acyltransferase 1 (LOA1, Q06508); Lipase 5 (TGL5, Q12043); CDP-diacylglycerol--glycerol-3-phosphate 3-phosphatidyltransferase (PGS1, P25578); Phosphatidate cytidylyltransferase, mitochondrial (TAM41, P53230); Phosphatidylglycerophosphatase GEP4, mitochondrial (GEP4, P38812); Protein UPS1, mitochondrial (UPS1, Q05776); Mitochondrial distribution and morphology protein 34 (MDM34, P53083); Phosphatidate cytidylyltransferase (CDS1, P38221); Mitochondrial distribution and morphology protein 35 (MDM35, O60200); Maintenance of mitochondrial morphology protein 1 (MMM1, P41800); Mitochondrial distribution and morphology protein 10 (MDM10, P18409); Mitochondrial distribution and morphology protein 12 (MDM12, Q92328); Cardiolipin synthase (CMP-forming) (CRD1, Q07560); lipase Cldp1 (CENPK1137D_3078, N1P9W4); transacylase Taz1p (CENPK1137D_1833, N1NWI7)

## Metabolites
(2E)-Hexadecenoyl-CoA; 1-MLCL(0:0/16:0/16:0/16:0); 1-palmitoylglycerol 3-phosphate; 2-MLCL(16:0/16:0/16:0/0:0); CDP-DG(16:1(9Z)/16:1(11Z)); CDP-DG(18:0/22:1(9Z)); CL(16:1(9Z)/16:1(11Z)/18:0/22:1(9Z)); Coenzyme A; Cytidine monophosphate; Cytidine triphosphate; Glycerol 3-phosphate; Glycerone phosphate; Hydrogen Ion; NADP; NADPH; PA(16:1(9Z)/16:1(11Z)); PG(16:1(9Z)/16:1(11Z)); PGP(16:1(9Z)/16:1(11Z)); Palmityl-CoA; Phosphate; Pyrophosphate; Water

## Summary
The biosynthesis of cardiolipin (CL) begins in the endoplasmic reticulum. Glycerone phosphate interacts with an NADPH resulting in the release of NADP and glycerol 3-phosphate. Glycerol 3-phosphate reacts with glycerol-3-phosphate O-acyltransferase resulting in the release of 1-acyl-sn-glycerol 3-phosphate (lysophosphatidic acid or LysoPA). The resulting compound reacts with an acyl-CoA via lysophosphatidate acyltransferase, resulting in the release of a phosphatidic acid (PA or 1,2-diacyl-sn-glycerol 3-phosphate). Phosphatidic acid is transported to the mitochondrial outer membrane. Once in, it gets transported into the mitochondrial inner membrane. The phosphatidic acid reacts with cytidine triphosphate through a phosphatidate cytidyltransferase resulting in the release of a CDP-diacylglycerol (CDP-DG). The resulting compound reacts with a glycerol 3-phosphate through a CDP-diacylglycerol-glycerol-3-phosphate 3-phosphatidyltransferase resulting in the release of cytidine monophosphate and phosphatidylglycerophosphate (PGP). PGP reacts with phosphatidylglycerophosphatase GEP4 resulting in the release of phosphatidylglycerol (PG). PG reacts with a CDP-DG through a cardiolipin synthase resulting in the release of CL and cytidine monophosphate. Cardiolipin remodelling begins with the removal of an acyl chain to form 1-monolysocardiolipin (1-MLCL) via the lipase Cld1p. This is followed by the enzyme Taz1p transferring an acyl chain from a phospholipid (e.g. phosphatidylcholine) to reform cardiolipin.

## References
PMID 24184646

Pathway: Cardiolipin Biosynthesis CL(16:1(9Z)/16:1(11Z)/18:0/22:1(9Z)) (SMP0011963, PW012821)